151 (SBRG/bigg_models): Glycerophospholipid Metabolism (part 2 of 2)
Organism: an organism or community that the file does not name
246 reactions and 24 genes.

124. 2-acyl-glycerophospho-ethanolamine acyltransferase (n-C18:1)
   2-Acyl-sn-glycero-3-phosphoethanolamine (n-C18:1) + ATP + octadecenoate (n-C18:1) → AMP + phosphatidylethanolamine (dioctadec-11-enoyl, n-C18:1) + Diphosphate  (cytosol)
   Genes: ECW_m3079

125. 2-acyl-glycerophospho-glycerol acyltransferase (n-C18:1)
   octadecenoate (n-C18:1) + ATP + 2-Acyl-sn-glycero-3-phosphoglycerol (n-C18:1) → AMP + Diphosphate + Phosphatidylglycerol (dioctadec-11-enoyl, n-C18:1)  (cytosol)
   Genes: ECW_m3079

126. Aldose reductase (acetol)
   Acetol + NADH + H+ → NAD+ + (R)-Propane-1,2-diol  (cytosol)
   Genes: ECW_m4302

127. Glycerophosphodiester phosphodiesterase (Glycerophosphocholine), EC 3.1.4.2, 3.1.4.46
   H2O + sn-Glycero-3-phosphocholine → Glycerol 3-phosphate + H+ + Choline  (cytosol)
   Genes: ECW_m3708

128. Glycerophosphodiester phosphodiesterase (Glycerophosphocholine), EC 3.1.4.2, 3.1.4.46
   H2O + sn-Glycero-3-phosphocholine → H+ + Choline + Glycerol 3-phosphate  (periplasm)
   Genes: ECW_m2433

129. Glycerophosphodiester phosphodiesterase (Glycerophosphoserine), EC 3.1.4.46
   Glycerophosphoserine + H2O → Glycerol 3-phosphate + L-Serine + H+  (cytosol)
   Genes: ECW_m3708

130. Glycerophosphodiester phosphodiesterase (Glycerophosphoserine), EC 3.1.4.46
   Glycerophosphoserine + H2O → L-Serine + Glycerol 3-phosphate + H+  (periplasm)
   Genes: ECW_m2433

131. Glycerophosphodiester phosphodiesterase (Glycerophosphoinositol), EC 3.1.4.44
   H2O + sn-Glycero-3-phospho-1-inositol → Glycerol 3-phosphate + H+ + myo-Inositol  (cytosol)
   Genes: ECW_m3708

132. Glycerophosphodiester phosphodiesterase (Glycerophosphoinositol), EC 3.1.4.44
   H2O + sn-Glycero-3-phospho-1-inositol → Glycerol 3-phosphate + myo-Inositol + H+  (periplasm)
   Genes: ECW_m2433

133. Lysophospholipase L2 (2-acylglycerophosphotidate, n-C12:0), EC 3.1.1.5
   2-dodecanoyl-sn-glycerol 3-phosphate + H2O → Glycerol 3-phosphate + 2 H+ + Dodecanoate (n-C12:0)  (cytosol)
   Genes: ECW_m4127

134. Lysophospholipase L2 (2-acylglycerophosphotidate, n-C14:0), EC 3.1.1.5
   H2O + 2-tetradecanoyl-sn-glycerol 3-phosphate → Glycerol 3-phosphate + tetradecanoate (n-C14:0) + 2 H+  (cytosol)
   Genes: ECW_m4127

135. Lysophospholipase L2 (2-acylglycerophosphotidate, n-C14:1), EC 3.1.1.5
   H2O + 2-tetradec-7-enoyl-sn-glycerol 3-phosphate → tetradecenoate (n-C14:1) + Glycerol 3-phosphate + 2 H+  (cytosol)
   Genes: ECW_m4127

136. Lysophospholipase L2 (2-acylglycerophosphotidate, n-C16:0), EC 3.1.1.5
   H2O + 2-hexadecanoyl-sn-glycerol 3-phosphate → Glycerol 3-phosphate + 2 H+ + Hexadecanoate (n-C16:0)  (cytosol)
   Genes: ECW_m4127

137. Lysophospholipase L2 (2-acylglycerophosphotidate, n-C16:1)
   2-hexadec-9-enoyl-sn-glycerol 3-phosphate + H2O → Hexadecenoate (n-C16:1) + Glycerol 3-phosphate + 2 H+  (cytosol)
   Genes: ECW_m4127

138. Lysophospholipase L2 (2-acylglycerophosphotidate, n-C18:0), EC 3.1.1.5
   2-octadecanoyl-sn-glycerol 3-phosphate + H2O → octadecanoate (n-C18:0) + Glycerol 3-phosphate + 2 H+  (cytosol)
   Genes: ECW_m4127

139. Lysophospholipase L2 (2-acylglycerophosphotidate, n-C18:1)
   H2O + 2-octadec-11-enoyl-sn-glycerol 3-phosphate → Glycerol 3-phosphate + octadecenoate (n-C18:1) + 2 H+  (cytosol)
   Genes: ECW_m4127

140. Lysophospholipase L2 (2-acylglycerophosphoethanolamine, n-C12:0)
   2-Acyl-sn-glycero-3-phosphoethanolamine (n-C12:0) + H2O → sn-Glycero-3-phosphoethanolamine + H+ + Dodecanoate (n-C12:0)  (cytosol)
   Genes: ECW_m4127

141. Lysophospholipase L2 (2-acylglycerophosphoethanolamine, n-C14:0)
   2-Acyl-sn-glycero-3-phosphoethanolamine (n-C14:0) + H2O → tetradecanoate (n-C14:0) + H+ + sn-Glycero-3-phosphoethanolamine  (cytosol)
   Genes: ECW_m4127

142. Lysophospholipase L2 (2-acylglycerophosphoethanolamine, n-C14:1)
   H2O + 2-Acyl-sn-glycero-3-phosphoethanolamine (n-C14:1) → tetradecenoate (n-C14:1) + H+ + sn-Glycero-3-phosphoethanolamine  (cytosol)
   Genes: ECW_m4127

143. Lysophospholipase L2 (2-acylglycerophosphoethanolamine, n-C16:0), EC 3.1.1.5
   H2O + 2-Acyl-sn-glycero-3-phosphoethanolamine (n-C16:0) → Hexadecanoate (n-C16:0) + sn-Glycero-3-phosphoethanolamine + H+  (cytosol)
   Genes: ECW_m4127

144. Lysophospholipase L2 (2-acylglycerophosphoethanolamine, n-C16:1)
   2-Acyl-sn-glycero-3-phosphoethanolamine (n-C16:1) + H2O → Hexadecenoate (n-C16:1) + H+ + sn-Glycero-3-phosphoethanolamine  (cytosol)
   Genes: ECW_m4127

145. Lysophospholipase L2 (2-acylglycerophosphoethanolamine, n-C18:0), EC 3.1.1.5
   H2O + 2-Acyl-sn-glycero-3-phosphoethanolamine (n-C18:0) → octadecanoate (n-C18:0) + H+ + sn-Glycero-3-phosphoethanolamine  (cytosol)
   Genes: ECW_m4127

146. Lysophospholipase L2 (2-acylglycerophosphoethanolamine, n-C18:1)
   2-Acyl-sn-glycero-3-phosphoethanolamine (n-C18:1) + H2O → octadecenoate (n-C18:1) + H+ + sn-Glycero-3-phosphoethanolamine  (cytosol)
   Genes: ECW_m4127

147. Lysophospholipase L2 (2-acylglycerophosphoglycerol, n-C12:0)
   H2O + 2-Acyl-sn-glycero-3-phosphoglycerol (n-C12:0) → Glycerophosphoglycerol + H+ + Dodecanoate (n-C12:0)  (cytosol)
   Genes: ECW_m4127

148. Lysophospholipase L2 (2-acylglycerophosphoglycerol, n-C14:0)
   2-Acyl-sn-glycero-3-phosphoglycerol (n-C14:0) + H2O → tetradecanoate (n-C14:0) + Glycerophosphoglycerol + H+  (cytosol)
   Genes: ECW_m4127

149. Lysophospholipase L2 (2-acylglycerophosphoglycerol, n-C14:1)
   2-Acyl-sn-glycero-3-phosphoglycerol (n-C14:1) + H2O → tetradecenoate (n-C14:1) + Glycerophosphoglycerol + H+  (cytosol)
   Genes: ECW_m4127

150. Lysophospholipase L2 (2-acylglycerophosphoglycerol, n-C16:0)
   H2O + 2-Acyl-sn-glycero-3-phosphoglycerol (n-C16:0) → Glycerophosphoglycerol + Hexadecanoate (n-C16:0) + H+  (cytosol)
   Genes: ECW_m4127

151. Lysophospholipase L2 (2-acylglycerophosphoglycerol, n-C16:1)
   H2O + 2-Acyl-sn-glycero-3-phosphoglycerol (n-C16:1) → Hexadecenoate (n-C16:1) + Glycerophosphoglycerol + H+  (cytosol)
   Genes: ECW_m4127

152. Lysophospholipase L2 (2-acylglycerophosphoglycerol, n-C18:0)
   2-Acyl-sn-glycero-3-phosphoglycerol (n-C18:0) + H2O → octadecanoate (n-C18:0) + Glycerophosphoglycerol + H+  (cytosol)
   Genes: ECW_m4127

153. Lysophospholipase L2 (2-acylglycerophosphoglycerol, n-C18:1)
   H2O + 2-Acyl-sn-glycero-3-phosphoglycerol (n-C18:1) → Glycerophosphoglycerol + octadecenoate (n-C18:1) + H+  (cytosol)
   Genes: ECW_m4127

154. Phosphatidylglycerol phosphate phosphatase (periplasm, n-C14:0), EC 3.1.3.27
   H2O + Phosphatidylglycerophosphate (didodecanoyl, n-C12:0) → Phosphate + Phosphatidylglycerol (didodecanoyl, n-C12:0)  (periplasm)
   Genes: ECW_m0487 or ECW_m1372

155. Cardiolipin synthase (periplasmic, n-C12:0)
   2 Phosphatidylglycerol (didodecanoyl, n-C12:0) ⇌ cardiolipin (tetradodecanoyl, n-C12:0) + Glycerol  (periplasm)
   Genes: ECW_m0845 or ECW_m1341

156. Cardiolipin hydrolase (periplasm, n-C12:0)
   H2O + cardiolipin (tetradodecanoyl, n-C12:0) → 1,2-didodecanoyl-sn-glycerol 3-phosphate + H+ + Phosphatidylglycerol (didodecanoyl, n-C12:0)  (periplasm)

157. Phosphatidate phosphatase (periplasmic, n-C12:0)
   H2O + 1,2-didodecanoyl-sn-glycerol 3-phosphate → 1,2-Diacyl-sn-glycerol (didodecanoyl, n-C12:0) + Phosphate  (periplasm)
   Genes: ECW_m1372

158. Phospholipase A1 (phosphatidate, n-C12:0) (periplasm), EC 3.1.1.32
   1,2-didodecanoyl-sn-glycerol 3-phosphate + H2O → 2-dodecanoyl-sn-glycerol 3-phosphate + Dodecanoate (n-C12:0)  (periplasm)
   Genes: ECW_m4123

159. Phospholipase A2 (phosphatidate, n-C12:0) (periplasm), EC 3.1.1.4
   H2O + 1,2-didodecanoyl-sn-glycerol 3-phosphate → Dodecanoate (n-C12:0) + H+ + 1-dodecanoyl-sn-glycerol 3-phosphate  (periplasm)
   Genes: ECW_m4123

160. Lysophospholipase L1 (2-acylglycerophosphotidate, n-C12:0) (periplasm), EC 3.1.1.5
   H2O + 1-dodecanoyl-sn-glycerol 3-phosphate → H+ + Dodecanoate (n-C12:0) + Glycerol 3-phosphate  (periplasm)
   Genes: ECW_m0567

161. Phospholipase A1 (phosphatidylglycerol, n-C12:0) (periplasm)
   H2O + Phosphatidylglycerol (didodecanoyl, n-C12:0) → H+ + Dodecanoate (n-C12:0) + 2-Acyl-sn-glycero-3-phosphoglycerol (n-C12:0)  (periplasm)
   Genes: ECW_m4123

162. Phospholipase A2 (phosphatidylglycerol, n-C12:0) (periplasm)
   H2O + Phosphatidylglycerol (didodecanoyl, n-C12:0) → H+ + 1-Acyl-sn-glycero-3-phosphoglycerol (n-C12:0) + Dodecanoate (n-C12:0)  (periplasm)
   Genes: ECW_m4123

163. Lysophospholipase L1 (2-acylglycerophosphoglycerol, n-C12:0) (periplasm)
   1-Acyl-sn-glycero-3-phosphoglycerol (n-C12:0) + H2O → H+ + Glycerophosphoglycerol + Dodecanoate (n-C12:0)  (periplasm)
   Genes: ECW_m0567

164. Glycerophosphodiester phosphodiesterase (Glycerophosphoglycerol), EC 3.1.4.46
   H2O + Glycerophosphoglycerol → H+ + Glycerol + Glycerol 3-phosphate  (periplasm)
   Genes: ECW_m2433

165. Cardiolipin synthase (periplasmic, n-C14:0)
   2 Phosphatidylglycerol (ditetradecanoyl, n-C14:0) ⇌ cardiolipin (tetratetradecanoyl, n-C14:0) + Glycerol  (periplasm)
   Genes: ECW_m1341 or ECW_m0845

166. Cardiolipin hydrolase (periplasm, n-C14:0)
   H2O + cardiolipin (tetratetradecanoyl, n-C14:0) → H+ + Phosphatidylglycerol (ditetradecanoyl, n-C14:0) + 1,2-ditetradecanoyl-sn-glycerol 3-phosphate  (periplasm)

167. Phosphatidate phosphatase (periplasmic, n-C14:0)
   H2O + 1,2-ditetradecanoyl-sn-glycerol 3-phosphate → 1,2-Diacyl-sn-glycerol (ditetradecanoyl, n-C14:0) + Phosphate  (periplasm)
   Genes: ECW_m1372

168. Phospholipase A1 (phosphatidate, n-C14:0) (periplasm), EC 3.1.1.32
   H2O + 1,2-ditetradecanoyl-sn-glycerol 3-phosphate → tetradecanoate (n-C14:0) + 2-tetradecanoyl-sn-glycerol 3-phosphate  (periplasm)
   Genes: ECW_m4123

169. Phospholipase A2 (phosphatidate, n-C14:0) (periplasm), EC 3.1.1.4
   H2O + 1,2-ditetradecanoyl-sn-glycerol 3-phosphate → tetradecanoate (n-C14:0) + 1-tetradecanoyl-sn-glycerol 3-phosphate + H+  (periplasm)
   Genes: ECW_m4123

170. Lysophospholipase L1 (2-acylglycerophosphotidate, n-C14:0) (periplasm), EC 3.1.1.5
   H2O + 1-tetradecanoyl-sn-glycerol 3-phosphate → H+ + tetradecanoate (n-C14:0) + Glycerol 3-phosphate  (periplasm)
   Genes: ECW_m0567

171. Phospholipase A1 (phosphatidylglycerol, n-C14:0) (periplasm)
   H2O + Phosphatidylglycerol (ditetradecanoyl, n-C14:0) → H+ + tetradecanoate (n-C14:0) + 2-Acyl-sn-glycero-3-phosphoglycerol (n-C14:0)  (periplasm)
   Genes: ECW_m4123

172. Phospholipase A2 (phosphatidylglycerol, n-C14:0) (periplasm)
   H2O + Phosphatidylglycerol (ditetradecanoyl, n-C14:0) → H+ + 1-Acyl-sn-glycero-3-phosphoglycerol (n-C14:0) + tetradecanoate (n-C14:0)  (periplasm)
   Genes: ECW_m4123

173. Lysophospholipase L1 (2-acylglycerophosphoglycerol, n-C14:0) (periplasm)
   1-Acyl-sn-glycero-3-phosphoglycerol (n-C14:0) + H2O → tetradecanoate (n-C14:0) + H+ + Glycerophosphoglycerol  (periplasm)
   Genes: ECW_m0567

174. Cardiolipin synthase (periplasmic, n-C14:1)
   2 Phosphatidylglycerol (ditetradec-7-enoyl, n-C14:1) ⇌ cardiolipin (tetratetradec-7-enoyl, n-C14:1) + Glycerol  (periplasm)
   Genes: ECW_m0845 or ECW_m1341

175. Cardiolipin hydrolase (periplasm, n-C14:1)
   H2O + cardiolipin (tetratetradec-7-enoyl, n-C14:1) → H+ + 1,2-ditetradec-7-enoyl-sn-glycerol 3-phosphate + Phosphatidylglycerol (ditetradec-7-enoyl, n-C14:1)  (periplasm)

176. Phosphatidate phosphatase (periplasmic, n-C14:1)
   1,2-ditetradec-7-enoyl-sn-glycerol 3-phosphate + H2O → 1,2-Diacyl-sn-glycerol (ditetradec-7-enoyl, n-C14:1) + Phosphate  (periplasm)
   Genes: ECW_m1372

177. Phospholipase A1 (phosphatidate, n-C14:1) (periplasm), EC 3.1.1.32
   H2O + 1,2-ditetradec-7-enoyl-sn-glycerol 3-phosphate → 2-tetradec-7-enoyl-sn-glycerol 3-phosphate + tetradecenoate (n-C14:1)  (periplasm)
   Genes: ECW_m4123

178. Phospholipase A2 (phosphatidate, n-C14:1) (periplasm), EC 3.1.1.4
   H2O + 1,2-ditetradec-7-enoyl-sn-glycerol 3-phosphate → H+ + 1-tetradec-7-enoyl-sn-glycerol 3-phosphate + tetradecenoate (n-C14:1)  (periplasm)
   Genes: ECW_m4123

179. Lysophospholipase L1 (2-acylglycerophosphotidate, n-C14:1) (periplasm), EC 3.1.1.5
   H2O + 1-tetradec-7-enoyl-sn-glycerol 3-phosphate → H+ + Glycerol 3-phosphate + tetradecenoate (n-C14:1)  (periplasm)
   Genes: ECW_m0567

180. Phospholipase A1 (phosphatidylglycerol, n-C14:1) (periplasm)
   H2O + Phosphatidylglycerol (ditetradec-7-enoyl, n-C14:1) → H+ + 2-Acyl-sn-glycero-3-phosphoglycerol (n-C14:1) + tetradecenoate (n-C14:1)  (periplasm)
   Genes: ECW_m4123

181. Phospholipase A2 (phosphatidylglycerol, n-C14:1) (periplasm)
   H2O + Phosphatidylglycerol (ditetradec-7-enoyl, n-C14:1) → H+ + tetradecenoate (n-C14:1) + 1-Acyl-sn-glycero-3-phosphoglycerol (n-C14:1)  (periplasm)
   Genes: ECW_m4123

182. Lysophospholipase L1 (2-acylglycerophosphoglycerol, n-C14:1) (periplasm)
   H2O + 1-Acyl-sn-glycero-3-phosphoglycerol (n-C14:1) → Glycerophosphoglycerol + tetradecenoate (n-C14:1) + H+  (periplasm)
   Genes: ECW_m0567

183. Cardiolipin synthase (periplasmic, n-C16:0)
   2 Phosphatidylglycerol (dihexadecanoyl, n-C16:0) ⇌ cardiolipin (tetrahexadecanoyl, n-C16:0) + Glycerol  (periplasm)
   Genes: ECW_m0845 or ECW_m1341

184. Cardiolipin hydrolase (periplasm, n-C16:0)
   H2O + cardiolipin (tetrahexadecanoyl, n-C16:0) → H+ + 1,2-dihexadecanoyl-sn-glycerol 3-phosphate + Phosphatidylglycerol (dihexadecanoyl, n-C16:0)  (periplasm)

185. Phosphatidate phosphatase (periplasmic, n-C16:0), EC 3.1.3.4
   H2O + 1,2-dihexadecanoyl-sn-glycerol 3-phosphate → 1,2-Diacyl-sn-glycerol (dihexadecanoyl, n-C16:0) + Phosphate  (periplasm)
   Genes: ECW_m1372

186. Phospholipase A1 (phosphatidate, n-C16:0) (periplasm), EC 3.1.1.32
   H2O + 1,2-dihexadecanoyl-sn-glycerol 3-phosphate → 2-hexadecanoyl-sn-glycerol 3-phosphate + Hexadecanoate (n-C16:0)  (periplasm)
   Genes: ECW_m4123

187. Phospholipase A2 (phosphatidate, n-C16:0) (periplasm), EC 3.1.1.4
   H2O + 1,2-dihexadecanoyl-sn-glycerol 3-phosphate → H+ + Hexadecanoate (n-C16:0) + 1-hexadecanoyl-sn-glycerol 3-phosphate  (periplasm)
   Genes: ECW_m4123

188. Lysophospholipase L1 (2-acylglycerophosphotidate, n-C16:0) (periplasm), EC 3.1.1.5
   H2O + 1-hexadecanoyl-sn-glycerol 3-phosphate → H+ + Glycerol 3-phosphate + Hexadecanoate (n-C16:0)  (periplasm)
   Genes: ECW_m0567

189. Phospholipase A1 (phosphatidylglycerol, n-C16:0) (periplasm)
   H2O + Phosphatidylglycerol (dihexadecanoyl, n-C16:0) → H+ + Hexadecanoate (n-C16:0) + 2-Acyl-sn-glycero-3-phosphoglycerol (n-C16:0)  (periplasm)
   Genes: ECW_m4123

190. Phospholipase A2 (phosphatidylglycerol, n-C16:0) (periplasm)
   H2O + Phosphatidylglycerol (dihexadecanoyl, n-C16:0) → H+ + 1-Acyl-sn-glycero-3-phosphoglycerol (n-C16:0) + Hexadecanoate (n-C16:0)  (periplasm)
   Genes: ECW_m4123

191. Lysophospholipase L1 (2-acylglycerophosphoglycerol, n-C16:0) (periplasm)
   H2O + 1-Acyl-sn-glycero-3-phosphoglycerol (n-C16:0) → H+ + Glycerophosphoglycerol + Hexadecanoate (n-C16:0)  (periplasm)
   Genes: ECW_m0567

192. Cardiolipin synthase (periplasmic, n-C16:1)
   2 Phosphatidylglycerol (dihexadec-9-enoyl, n-C16:1) ⇌ cardiolipin (tetrahexadec-9-enoyl, n-C16:1) + Glycerol  (periplasm)
   Genes: ECW_m1341 or ECW_m0845

193. Cardiolipin hydrolase (periplasm, n-C16:1)
   H2O + cardiolipin (tetrahexadec-9-enoyl, n-C16:1) → H+ + Phosphatidylglycerol (dihexadec-9-enoyl, n-C16:1) + 1,2-dihexadec-9-enoyl-sn-glycerol 3-phosphate  (periplasm)

194. Phosphatidate phosphatase (periplasmic, n-C16:1)
   H2O + 1,2-dihexadec-9-enoyl-sn-glycerol 3-phosphate → Phosphate + 1,2-Diacyl-sn-glycerol (dihexadec-9-enoyl, n-C16:1)  (periplasm)
   Genes: ECW_m1372

195. Phospholipase A1 (phosphatidate, n-C16:1) (periplasm)
   H2O + 1,2-dihexadec-9-enoyl-sn-glycerol 3-phosphate → Hexadecenoate (n-C16:1) + 2-hexadec-9-enoyl-sn-glycerol 3-phosphate  (periplasm)
   Genes: ECW_m4123

196. Phospholipase A2 (phosphatidate, n-C16:1) (periplasm)
   H2O + 1,2-dihexadec-9-enoyl-sn-glycerol 3-phosphate → H+ + Hexadecenoate (n-C16:1) + 1-hexadec-9-enoyl-sn-glycerol 3-phosphate  (periplasm)
   Genes: ECW_m4123

197. Lysophospholipase L1 (2-acylglycerophosphotidate, n-C16:1) (periplasm)
   H2O + 1-hexadec-9-enoyl-sn-glycerol 3-phosphate → H+ + Hexadecenoate (n-C16:1) + Glycerol 3-phosphate  (periplasm)
   Genes: ECW_m0567

198. Phospholipase A1 (phosphatidylglycerol, n-C16:1) (periplasm)
   H2O + Phosphatidylglycerol (dihexadec-9-enoyl, n-C16:1) → 2-Acyl-sn-glycero-3-phosphoglycerol (n-C16:1) + Hexadecenoate (n-C16:1) + H+  (periplasm)
   Genes: ECW_m4123

199. Phospholipase A2 (phosphatidylglycerol, n-C16:1) (periplasm)
   H2O + Phosphatidylglycerol (dihexadec-9-enoyl, n-C16:1) → H+ + 1-Acyl-sn-glycero-3-phosphoglycerol (n-C16:1) + Hexadecenoate (n-C16:1)  (periplasm)
   Genes: ECW_m4123

200. Lysophospholipase L1 (2-acylglycerophosphoglycerol, n-C16:1) (periplasm)
   H2O + 1-Acyl-sn-glycero-3-phosphoglycerol (n-C16:1) → H+ + Hexadecenoate (n-C16:1) + Glycerophosphoglycerol  (periplasm)
   Genes: ECW_m0567

201. Cardiolipin synthase (periplasmic, n-C18:0)
   2 Phosphatidylglycerol (dioctadecanoyl, n-C18:0) ⇌ cardiolipin (tetraoctadecanoyl, n-C18:0) + Glycerol  (periplasm)
   Genes: ECW_m0845 or ECW_m1341

202. Cardiolipin hydrolase (periplasm, n-C18:0)
   H2O + cardiolipin (tetraoctadecanoyl, n-C18:0) → H+ + Phosphatidylglycerol (dioctadecanoyl, n-C18:0) + 1,2-dioctadecanoyl-sn-glycerol 3-phosphate  (periplasm)

203. Phosphatidate phosphatase (periplasmic, n-C18:0)
   1,2-dioctadecanoyl-sn-glycerol 3-phosphate + H2O → Phosphate + 1,2-Diacyl-sn-glycerol (dioctadecanoyl, n-C18:0)  (periplasm)
   Genes: ECW_m1372

204. Phospholipase A1 (phosphatidate, n-C18:0) (periplasm), EC 3.1.1.32
   H2O + 1,2-dioctadecanoyl-sn-glycerol 3-phosphate → octadecanoate (n-C18:0) + 2-octadecanoyl-sn-glycerol 3-phosphate  (periplasm)
   Genes: ECW_m4123

205. Phospholipase A2 (phosphatidate, n-C18:0) (periplasm), EC 3.1.1.4
   H2O + 1,2-dioctadecanoyl-sn-glycerol 3-phosphate → H+ + octadecanoate (n-C18:0) + 1-octadecanoyl-sn-glycerol 3-phosphate  (periplasm)
   Genes: ECW_m4123

206. Lysophospholipase L1 (2-acylglycerophosphotidate, n-C18:0) (periplasm), EC 3.1.1.5
   H2O + 1-octadecanoyl-sn-glycerol 3-phosphate → H+ + octadecanoate (n-C18:0) + Glycerol 3-phosphate  (periplasm)
   Genes: ECW_m0567

207. Phospholipase A1 (phosphatidylglycerol, n-C18:0) (periplasm)
   H2O + Phosphatidylglycerol (dioctadecanoyl, n-C18:0) → 2-Acyl-sn-glycero-3-phosphoglycerol (n-C18:0) + octadecanoate (n-C18:0) + H+  (periplasm)
   Genes: ECW_m4123

208. Phospholipase A2 (phosphatidylglycerol, n-C18:0) (periplasm)
   H2O + Phosphatidylglycerol (dioctadecanoyl, n-C18:0) → H+ + octadecanoate (n-C18:0) + 1-Acyl-sn-glycero-3-phosphoglycerol (n-C18:0)  (periplasm)
   Genes: ECW_m4123

209. Lysophospholipase L1 (2-acylglycerophosphoglycerol, n-C18:0) (periplasm)
   H2O + 1-Acyl-sn-glycero-3-phosphoglycerol (n-C18:0) → H+ + Glycerophosphoglycerol + octadecanoate (n-C18:0)  (periplasm)
   Genes: ECW_m0567

210. Cardiolipin synthase (periplasmic, n-C18:1)
   2 Phosphatidylglycerol (dioctadec-11-enoyl, n-C18:1) ⇌ cardiolipin (tetraoctadec-11-enoyl, n-C18:1) + Glycerol  (periplasm)
   Genes: ECW_m0845 or ECW_m1341

211. Cardiolipin hydrolase (periplasm, n-C18:1)
   H2O + cardiolipin (tetraoctadec-11-enoyl, n-C18:1) → Phosphatidylglycerol (dioctadec-11-enoyl, n-C18:1) + 1,2-dioctadec-11-enoyl-sn-glycerol 3-phosphate + H+  (periplasm)

212. Phosphatidate phosphatase (periplasmic, n-C18:1)
   H2O + 1,2-dioctadec-11-enoyl-sn-glycerol 3-phosphate → Phosphate + 1,2-Diacyl-sn-glycerol (dioctadec-11-enoyl, n-C18:1)  (periplasm)
   Genes: ECW_m1372

213. Phospholipase A1 (phosphatidate, n-C18:1) (periplasm)
   H2O + 1,2-dioctadec-11-enoyl-sn-glycerol 3-phosphate → 2-octadec-11-enoyl-sn-glycerol 3-phosphate + octadecenoate (n-C18:1)  (periplasm)
   Genes: ECW_m4123

214. Phospholipase A2 (phosphatidate, n-C18:1) (periplasm)
   H2O + 1,2-dioctadec-11-enoyl-sn-glycerol 3-phosphate → H+ + octadecenoate (n-C18:1) + 1-octadec-11-enoyl-sn-glycerol 3-phosphate  (periplasm)
   Genes: ECW_m4123

215. Lysophospholipase L1 (2-acylglycerophosphotidate, n-C18:1) (periplasm)
   H2O + 1-octadec-11-enoyl-sn-glycerol 3-phosphate → H+ + octadecenoate (n-C18:1) + Glycerol 3-phosphate  (periplasm)
   Genes: ECW_m0567

216. Phospholipase A1 (phosphatidylglycerol, n-C18:1) (periplasm)
   Phosphatidylglycerol (dioctadec-11-enoyl, n-C18:1) + H2O → H+ + 2-Acyl-sn-glycero-3-phosphoglycerol (n-C18:1) + octadecenoate (n-C18:1)  (periplasm)
   Genes: ECW_m4123

217. Phospholipase A2 (phosphatidylglycerol, n-C18:1) (periplasm)
   Phosphatidylglycerol (dioctadec-11-enoyl, n-C18:1) + H2O → H+ + octadecenoate (n-C18:1) + 1-Acyl-sn-glycero-3-phosphoglycerol (n-C18:1)  (periplasm)
   Genes: ECW_m4123

218. Lysophospholipase L1 (2-acylglycerophosphoglycerol, n-C18:1) (periplasm)
   H2O + 1-Acyl-sn-glycero-3-phosphoglycerol (n-C18:1) → H+ + octadecenoate (n-C18:1) + Glycerophosphoglycerol  (periplasm)
   Genes: ECW_m0567

219. Phosphatidylglycerol phosphate phosphatase (periplasm, n-C14:0)
   H2O + Phosphatidylglycerophosphate (ditetradecanoyl, n-C14:0) → Phosphate + Phosphatidylglycerol (ditetradecanoyl, n-C14:0)  (periplasm)
   Genes: ECW_m0487 or ECW_m1372

220. Phosphatidylglycerol phosphate phosphatase (periplasm, n-C14:1)
   H2O + Phosphatidylglycerophosphate (ditetradec-7-enoyl, n-C14:1) → Phosphate + Phosphatidylglycerol (ditetradec-7-enoyl, n-C14:1)  (periplasm)
   Genes: ECW_m0487 or ECW_m1372

221. Phosphatidylglycerol phosphate phosphatase (periplasm, n-C16:0), EC 3.1.3.27
   H2O + Phosphatidylglycerophosphate (dihexadecanoyl, n-C16:0) → Phosphatidylglycerol (dihexadecanoyl, n-C16:0) + Phosphate  (periplasm)
   Genes: ECW_m0487 or ECW_m1372

222. Phosphatidylglycerol phosphate phosphatase (periplasm, n-C16:1), EC 3.1.3.27
   H2O + Phosphatidylglycerophosphate (dihexadec-9-enoyl, n-C16:1) → Phosphate + Phosphatidylglycerol (dihexadec-9-enoyl, n-C16:1)  (periplasm)
   Genes: ECW_m0487 or ECW_m1372

223. Phosphatidylglycerol phosphate phosphatase (periplasm, n-C18:0), EC 3.1.3.27
   H2O + Phosphatidylglycerophosphate (dioctadecanoyl, n-C18:0) → Phosphatidylglycerol (dioctadecanoyl, n-C18:0) + Phosphate  (periplasm)
   Genes: ECW_m0487 or ECW_m1372

224. Phosphatidylglycerol phosphate phosphatase (periplasm, n-C18:1), EC 3.1.3.27
   H2O + Phosphatidylglycerophosphate (dioctadec-11-enoyl, n-C18:1) → Phosphatidylglycerol (dioctadec-11-enoyl, n-C18:1) + Phosphate  (periplasm)
   Genes: ECW_m0487 or ECW_m1372

225. Phospholipase A1 (phosphatidylethanolamine, n-C12:0) (periplasm)
   phosphatidylethanolamine (didodecanoyl, n-C12:0) + H2O → Dodecanoate (n-C12:0) + H+ + 2-Acyl-sn-glycero-3-phosphoethanolamine (n-C12:0)  (periplasm)
   Genes: ECW_m4123

226. Phospholipase A1 (phosphatidylethanolamine, n-C14:0) (periplasm)
   H2O + phosphatidylethanolamine (ditetradecanoyl, n-C14:0) → H+ + tetradecanoate (n-C14:0) + 2-Acyl-sn-glycero-3-phosphoethanolamine (n-C14:0)  (periplasm)
   Genes: ECW_m4123

227. Phospholipase A1 (phosphatidylethanolamine, n-C14:1) (periplasm)
   H2O + phosphatidylethanolamine (ditetradec-7-enoyl, n-C14:1) → 2-Acyl-sn-glycero-3-phosphoethanolamine (n-C14:1) + tetradecenoate (n-C14:1) + H+  (periplasm)
   Genes: ECW_m4123

228. Phospholipase A1 (phosphatidylethanolamine, n-C16:0) (periplasm), EC 3.1.1.32
   phosphatidylethanolamine (dihexadecanoyl, n-C16:0) + H2O → H+ + Hexadecanoate (n-C16:0) + 2-Acyl-sn-glycero-3-phosphoethanolamine (n-C16:0)  (periplasm)
   Genes: ECW_m4123

229. Phospholipase A1 (phosphatidylethanolamine, n-C16:1) (periplasm)
   H2O + phosphatidylethanolamine (dihexadec-9enoyl, n-C16:1) → Hexadecenoate (n-C16:1) + 2-Acyl-sn-glycero-3-phosphoethanolamine (n-C16:1) + H+  (periplasm)
   Genes: ECW_m4123

230. Phospholipase A1 (phosphatidylethanolamine, n-C18:0) (periplasm), EC 3.1.1.32
   H2O + phosphatidylethanolamine (dioctadecanoyl, n-C18:0) → H+ + 2-Acyl-sn-glycero-3-phosphoethanolamine (n-C18:0) + octadecanoate (n-C18:0)  (periplasm)
   Genes: ECW_m4123

231. Phospholipase A1 (phosphatidylethanolamine, n-C18:1) (periplasm)
   H2O + phosphatidylethanolamine (dioctadec-11-enoyl, n-C18:1) → H+ + octadecenoate (n-C18:1) + 2-Acyl-sn-glycero-3-phosphoethanolamine (n-C18:1)  (periplasm)
   Genes: ECW_m4123

232. Phospholipase A2 (phosphatidylethanolamine, n-C12:0) (periplasm)
   H2O + phosphatidylethanolamine (didodecanoyl, n-C12:0) → H+ + Dodecanoate (n-C12:0) + 1-Acyl-sn-glycero-3-phosphoethanolamine (n-C12:0)  (periplasm)
   Genes: ECW_m4123

233. Lysophospholipase L1 (2-acylglycerophosphoethanolamine, n-C12:0) (periplasm)
   H2O + 1-Acyl-sn-glycero-3-phosphoethanolamine (n-C12:0) → sn-Glycero-3-phosphoethanolamine + H+ + Dodecanoate (n-C12:0)  (periplasm)
   Genes: ECW_m0567

234. Glycerophosphodiester phosphodiesterase (Glycerophosphoethanolamine), EC 3.1.4.2, 3.1.4.46
   sn-Glycero-3-phosphoethanolamine + H2O → Ethanolamine + H+ + Glycerol 3-phosphate  (periplasm)
   Genes: ECW_m2433

235. Phospholipase A2 (phosphatidylethanolamine, n-C14:0) (periplasm)
   H2O + phosphatidylethanolamine (ditetradecanoyl, n-C14:0) → tetradecanoate (n-C14:0) + H+ + 1-Acyl-sn-glycero-3-phosphoethanolamine (n-C14:0)  (periplasm)
   Genes: ECW_m4123

236. Lysophospholipase L1 (2-acylglycerophosphoethanolamine, n-C14:0) (periplasm)
   H2O + 1-Acyl-sn-glycero-3-phosphoethanolamine (n-C14:0) → H+ + sn-Glycero-3-phosphoethanolamine + tetradecanoate (n-C14:0)  (periplasm)
   Genes: ECW_m0567

237. Phospholipase A2 (phosphatidylethanolamine, n-C14:1) (periplasm)
   phosphatidylethanolamine (ditetradec-7-enoyl, n-C14:1) + H2O → H+ + 1-Acyl-sn-glycero-3-phosphoethanolamine (n-C14:1) + tetradecenoate (n-C14:1)  (periplasm)
   Genes: ECW_m4123

238. Lysophospholipase L1 (2-acylglycerophosphoethanolamine, n-C14:1) (periplasm)
   1-Acyl-sn-glycero-3-phosphoethanolamine (n-C14:1) + H2O → H+ + sn-Glycero-3-phosphoethanolamine + tetradecenoate (n-C14:1)  (periplasm)
   Genes: ECW_m0567

239. Phospholipase A2 (phosphatidylethanolamine, n-C16:0) (periplasm)
   phosphatidylethanolamine (dihexadecanoyl, n-C16:0) + H2O → H+ + Hexadecanoate (n-C16:0) + 1-Acyl-sn-glycero-3-phosphoethanolamine (n-C16:0)  (periplasm)
   Genes: ECW_m4123

240. Lysophospholipase L1 (2-acylglycerophosphoethanolamine, n-C16:0) (periplasm)
   H2O + 1-Acyl-sn-glycero-3-phosphoethanolamine (n-C16:0) → H+ + sn-Glycero-3-phosphoethanolamine + Hexadecanoate (n-C16:0)  (periplasm)
   Genes: ECW_m0567

241. Phospholipase A2 (phosphatidylethanolamine, n-C16:1) (periplasm)
   H2O + phosphatidylethanolamine (dihexadec-9enoyl, n-C16:1) → H+ + Hexadecenoate (n-C16:1) + 1-Acyl-sn-glycero-3-phosphoethanolamine (n-C16:1)  (periplasm)
   Genes: ECW_m4123

242. Lysophospholipase L1 (2-acylglycerophosphoethanolamine, n-C16:1) (periplasm)
   H2O + 1-Acyl-sn-glycero-3-phosphoethanolamine (n-C16:1) → H+ + sn-Glycero-3-phosphoethanolamine + Hexadecenoate (n-C16:1)  (periplasm)
   Genes: ECW_m0567

243. Phospholipase A2 (phosphatidylethanolamine, n-C18:0) (periplasm)
   H2O + phosphatidylethanolamine (dioctadecanoyl, n-C18:0) → H+ + 1-Acyl-sn-glycero-3-phosphoethanolamine (n-C18:0) + octadecanoate (n-C18:0)  (periplasm)
   Genes: ECW_m4123

244. Lysophospholipase L1 (2-acylglycerophosphoethanolamine, n-C18:0) (periplasm)
   H2O + 1-Acyl-sn-glycero-3-phosphoethanolamine (n-C18:0) → sn-Glycero-3-phosphoethanolamine + H+ + octadecanoate (n-C18:0)  (periplasm)
   Genes: ECW_m0567

245. Phospholipase A2 (phosphatidylethanolamine, n-C18:1) (periplasm)
   H2O + phosphatidylethanolamine (dioctadec-11-enoyl, n-C18:1) → H+ + octadecenoate (n-C18:1) + 1-Acyl-sn-glycero-3-phosphoethanolamine (n-C18:1)  (periplasm)
   Genes: ECW_m4123

246. Lysophospholipase L1 (2-acylglycerophosphoethanolamine, n-C18:1) (periplasm)
   H2O + 1-Acyl-sn-glycero-3-phosphoethanolamine (n-C18:1) → H+ + sn-Glycero-3-phosphoethanolamine + octadecenoate (n-C18:1)  (periplasm)
   Genes: ECW_m0567